# Base excision repair - Acinetobacter sp. ASP199
KEGG pathway acaq03410
Organism: Acinetobacter sp. ASP199 (Prokaryotes > Bacteria > other Gammaproteobacteria > Acinetobacter)
The steps and any description are KEGG's general ones. This genome's genes are matched to them by orthology.
Only part of this genome's gene assignments is listed here.
Class: Genetic Information Processing > Replication and repair

[Genes]
  xth (IHE35_00540): exodeoxyribonuclease III [K01142; EC 3.1.11.2]
  ligA (IHE35_03065): DNA ligase (NAD+) [K01972; EC 6.5.1.2]
  polA (IHE35_02770): DNA polymerase I [K02335; EC 2.7.7.7]
  ung (IHE35_08620): uracil-DNA glycosylase [K03648; EC 3.2.2.27]
  mutM (IHE35_11420): formamidopyrimidine-DNA glycosylase [K10563; EC 3.2.2.23, 4.2.99.18]
  nth (IHE35_04195): endonuclease III [K10773; EC 3.2.2.-, 4.2.99.18]
